Nucleotide metabolism - Lentibacillus sp. CBA3610
KEGG pathway lex01232
Organism: Lentibacillus sp. CBA3610 (Prokaryotes > Bacteria > Bacilli > Lentibacillus)
Projected from a reference pathway through KEGG orthologs, so not all of it need apply to this organism.
Only part of this genome's gene assignments is listed here.
Class: Pathway map

## Adenine ribonucleotide biosynthesis, IMP => ADP,ATP (module M00049, complete in this genome)
(1) IMP => N6-(1,2-Dicarboxyethyl)-AMP. GTP + IMP + L-Aspartate <=> GDP + Orthophosphate + N6-(1,2-Dicarboxyethyl)-AMP (R01135, EC 6.3.4.4). Catalysed by adenylosuccinate synthase: Len3610_15570.
(2) N6-(1,2-Dicarboxyethyl)-AMP => AMP. N6-(1,2-Dicarboxyethyl)-AMP <=> Fumarate + AMP (R01083, EC 4.3.2.2). Catalysed by adenylosuccinate lyase: purB (Len3610_19675).
(3) AMP <=> ADP. Reaction R00127 or R00333.
(4) ADP <=> ATP. Reaction R00331.

## Guanine ribonucleotide biosynthesis, IMP => GDP,GTP (module M00050, partly present)
(1) IMP => Xanthosine 5'-phosphate. IMP + NAD+ + H2O <=> Xanthosine 5'-phosphate + NADH + H+ (R01130, EC 1.1.1.205). Catalysed by IMP dehydrogenase: guaB (Len3610_15760).
(2) Xanthosine 5'-phosphate => GMP. ATP + Xanthosine 5'-phosphate + Ammonia <=> AMP + Diphosphate + GMP (R01230, EC 6.3.5.2). Catalysed by GMP synthase (glutamine-hydrolysing): guaA (Len3610_19630). Alternatively: ATP + Xanthosine 5'-phosphate + L-Glutamine + H2O <=> AMP + Diphosphate + GMP + L-Glutamate (R01231, EC 6.3.5.2). Catalysed by GMP synthase (glutamine-hydrolysing): guaA.
(3) GMP <=> GDP. Reaction R00332.
(4) GDP <=> GTP. Reaction R00330.

## Further reactions
* Inosine <=> Hypoxanthine. Inosine + Orthophosphate <=> Hypoxanthine + alpha-D-Ribose 1-phosphate (R01863, EC 2.4.2.1). Catalysed by purine-nucleoside phosphorylase: deoD (Len3610_09375).
* Guanosine <=> Guanine. Guanosine + Orthophosphate <=> Guanine + alpha-D-Ribose 1-phosphate (R02147, EC 2.4.2.1). Catalysed by purine-nucleoside phosphorylase: deoD.
* Adenine => Hypoxanthine. Adenine + H2O <=> Hypoxanthine + Ammonia (R01244, EC 3.5.4.2). Catalysed by adenine deaminase: Len3610_19735.
* Hypoxanthine => IMP. IMP + Diphosphate <=> Hypoxanthine + 5-Phospho-alpha-D-ribose 1-diphosphate (R01132, EC 2.4.2.8). Catalysed by hypoxanthine phosphoribosyltransferase: hpt (Len3610_16130).
* GMP => IMP. IMP + Ammonia + NADP+ <=> GMP + NADPH + H+ (R01134, EC 1.7.1.7). Catalysed by GMP reductase: guaC (Len3610_03315).
* Deoxyguanosine <=> Guanine. Deoxyguanosine + Orthophosphate <=> Guanine + 2-Deoxy-D-ribose 1-phosphate (R01969, EC 2.4.2.1). Catalysed by purine-nucleoside phosphorylase: deoD.
* Guanine => GMP. GMP + Diphosphate <=> Guanine + 5-Phospho-alpha-D-ribose 1-diphosphate (R01229, EC 2.4.2.8). Catalysed by hypoxanthine phosphoribosyltransferase: hpt.
* Uracil => UMP. UMP + Diphosphate <=> Uracil + 5-Phospho-alpha-D-ribose 1-diphosphate (R00966, EC 2.4.2.9). Catalysed by pyrimidine operon attenuation protein / uracil phosphoribosyltransferase: pyrR (Len3610_04500).
* Cytidine => Uridine. Cytidine + H2O <=> Uridine + Ammonia (R01878, EC 3.5.4.5). Catalysed by cytidine deaminase: Len3610_06685.
* Deoxyuridine => dUMP. ATP + Deoxyuridine <=> ADP + dUMP (R02099, EC 2.7.1.21). Catalysed by thymidine kinase: Len3610_13635.
* Deoxycytidine => dCMP. ATP + Deoxycytidine <=> ADP + dCMP (R01666, EC 2.7.1.74). Catalysed by deoxyadenosine/deoxycytidine kinase: Len3610_15800.
* Deoxycytidine => Deoxyuridine. Deoxycytidine + H2O <=> Deoxyuridine + Ammonia (R02485, EC 3.5.4.5). Catalysed by cytidine deaminase: Len3610_06685.
* Thymidine => dTMP. ATP + Thymidine <=> ADP + dTMP (R01567, EC 2.7.1.21). Catalysed by thymidine kinase: Len3610_13635.
* Adenosine <=> Adenine. Adenosine + Orthophosphate <=> Adenine + alpha-D-Ribose 1-phosphate (R01561, EC 2.4.2.1). Catalysed by purine-nucleoside phosphorylase: deoD.
* Xanthine => Xanthosine 5'-phosphate. Xanthosine 5'-phosphate + Diphosphate <=> Xanthine + 5-Phospho-alpha-D-ribose 1-diphosphate (R02142, EC 2.4.2.8). Catalysed by hypoxanthine phosphoribosyltransferase: hpt.
* Xanthosine <=> Xanthine. Xanthosine + Orthophosphate <=> Xanthine + alpha-D-Ribose 1-phosphate (R02297, EC 2.4.2.1). Catalysed by purine-nucleoside phosphorylase: deoD.
* Deoxyinosine <=> Hypoxanthine. Deoxyinosine + Orthophosphate <=> Hypoxanthine + 2-Deoxy-D-ribose 1-phosphate (R02748, EC 2.4.2.1). Catalysed by purine-nucleoside phosphorylase: deoD.
* Deoxyadenosine => dAMP. ATP + Deoxyadenosine <=> ADP + dAMP (R02089, EC 2.7.1.76). Catalysed by deoxyadenosine/deoxycytidine kinase: Len3610_15800.
* Deoxyadenosine <=> Adenine. Deoxyadenosine + Orthophosphate <=> Adenine + 2-Deoxy-D-ribose 1-phosphate (R02557, EC 2.4.2.1). Catalysed by purine-nucleoside phosphorylase: deoD.

## Modules complete in this genome
* Adenine ribonucleotide biosynthesis, IMP => ADP,ATP (M00049)
